One subsystem of 1206745.3 (emmamglass/PATHGENN), a genome-scale metabolic model of Helicobacter cinaedi CCUG 18818 = ATCC BAA-847: 6 reactions and 6 genes.
The model file names no subsystems; reactions are grouped by the subsystem or pathway that their identifiers have in BiGG, VMH, KEGG or MetaCyc, so a group may be only a fragment of its pathway.
The model names genes by KEGG entries, such as hcb:HCBAA847_0725. These are probably homologs, not this organism's own genes.

reaction | equation | compartment | EC | gene rule | PMID
Cytosol Aminopeptidase | R-S-Cysteinylglycine + H2O <-> Glycine + R-S-Alanine | cytosol | 3.4.11.1, 3.4.11.2, 3.4.11.23 | hcb:HCBAA847_0725 or hcp:HCN_1236 or hcb:HCBAA847_2079 | -
L-cysteinylglycine dipeptidase | Cys-Gly + H2O <-> Glycine + L-Cysteine | cytosol | 3.4.11.1, 3.4.11.2, 3.4.11.23 | hcb:HCBAA847_0725 or hcp:HCN_1236 or hcb:HCBAA847_2079 | -
Isocitrate Dehydrogenase (Nadp+) | NADP + Isocitrate -> NADPH + CO2 + 2-Oxoglutarate | cytosol | 1.1.1.42 | hcb:HCBAA847_2314 | -
S-adenosylmethioninamine:cadaverine 3-aminopropyltransferase | Cadaverine + S-Adenosylmethioninamine <-> Aminopropylcadaverine + H+ + 5-Methylthioadenosine | cytosol | 2.5.1.16 | hcb:HCBAA847_0896 | -
gamma-L-Glutamyl-L-cysteinyl-glycine:spermidine ligase (ADP-forming) | GSH + ATP + Spermidine -> Glutathionylspermidine + ADP + Phosphate + H+ | cytosol | 6.3.1.8, 6.3.1.9 | coz:A3Q34_03840 | -
gamma-L-Glutamyl-L-cysteinyl-glycine:spermidine amidase | H2O + Glutathionylspermidine <-> GSH + Spermidine | cytosol | 3.5.1.-, 3.5.1.78 | coz:A3Q34_03840 | -

Subsystem: Glutathione metabolism